One subsystem of 1089544.3 (emmamglass/ProbioticsAndWomensHealth), a genome-scale metabolic model of Amycolatopsis benzoatilytica AK 16/65: 3 reactions and 9 genes.
The model file names no subsystems; reactions are grouped by the subsystem or pathway that their identifiers have in BiGG, VMH, KEGG or MetaCyc, so a group may be only a fragment of its pathway.
Gene identifiers with a prefix, such as srn:A4G23_05118, appear to be sequence matches in KEGG and can belong to other species.

1. 5-Phospho-Alpha-D-Ribose 1-Diphosphate:Neamine Phosphoribosyltransferase, EC 2.4.2.-, 2.4.2.49
   Neamine + PRPP → 5''-Phosphoribostamycin + PPi + H+  (cytosol)
   Genes: srn:A4G23_05118

2. FMNH2:NAD+ oxidoreductase, EC 1.5.1.-, 1.5.1.29, 1.5.1.39
   NAD + FMNH2 ⇌ NADH + FMN + H+  (cytosol)
   Genes: amyc:CU254_35890 or aak:AA2016_6033 or erz:ER308_20105 or taq:TO73_1001

3. FMN reductase, EC 1.5.1.-, 1.5.1.29, 1.5.1.38
   NADPH + FMN + H+ ⇌ NADP + FMNH2  (cytosol)
   Genes: amyc:CU254_36930 or arh:AHiyo8_35660 or chel:AL346_15815 or amyc:CU254_05055 or erz:ER308_20105

Subsystem: Butirosin and neomycin biosynthesis